One subsystem of Path2Models BMID000000140756, a genome-scale metabolic model of Bacteriovorax marinus (strain ATCC BAA-682 / DSM 15412 / SJ): 10 reactions and 9 genes.
The model assigns no subsystems; reactions are grouped by the KEGG pathway of their KEGG reaction, so a group may be only a fragment of its pathway. Arrows are two-way because the pipeline did not curate directions.

reaction | equation | compartment | EC | gene rule | PMID
R07891 | CoA + OPC8-3-ketoacyl-CoA <-> acetyl-CoA(4-) + OPC6-CoA | intracellular | 2.3.1.16 | MetaCyc_GJBX_196_MONOMER or MetaCyc_GJBX_1308_MONOMER | -
R07895 | CoA + OPC6-3-ketoacyl-CoA <-> acetyl-CoA(4-) + OPC4-CoA | intracellular | 2.3.1.16 | MetaCyc_GJBX_196_MONOMER or MetaCyc_GJBX_1308_MONOMER | -
R07899 | CoA + OPC4-3-ketoacyl-CoA <-> acetyl-CoA(4-) + jasmonoyl-CoA | intracellular | 2.3.1.16 | MetaCyc_GJBX_196_MONOMER or MetaCyc_GJBX_1308_MONOMER | -
R07902 | H2O + jasmonoyl-CoA <-> H(+) + CoA + (+)-7-iso-jasmonate | intracellular | 3.1.2.20, 3.2.1.- | MetaCyc_GJBX_1293_MONOMER or MetaCyc_GJBX_1299_MONOMER | -
R07898 | H(+) + NADH(2-) + OPC4-3-ketoacyl-CoA <-> OPC4-3-hydroxyacyl-CoA + NAD(+) | intracellular | 1.1.1.211, 1.1.1.35 | MetaCyc_GJBX_2635_MONOMER or MetaCyc_GJBX_1721_MONOMER | -
R07897 | H2O + OPC4-trans-2-enoyl-CoA <-> OPC4-3-hydroxyacyl-CoA | intracellular | 4.2.1.17, 4.2.1.74 | MetaCyc_GJBX_1885_MONOMER or MetaCyc_GJBX_1894_MONOMER or MetaCyc_GJBX_1895_MONOMER | -
R07894 | H(+) + NADH(2-) + OPC6-3-ketoacyl-CoA <-> OPC6-3-hydroxyacyl-CoA + NAD(+) | intracellular | 1.1.1.211, 1.1.1.35 | MetaCyc_GJBX_2635_MONOMER or MetaCyc_GJBX_1721_MONOMER | -
R07893 | H2O + OPC6-trans-2-enoyl-CoA <-> OPC6-3-hydroxyacyl-CoA | intracellular | 4.2.1.17, 4.2.1.74 | MetaCyc_GJBX_1885_MONOMER or MetaCyc_GJBX_1894_MONOMER or MetaCyc_GJBX_1895_MONOMER | -
R07890 | H(+) + NADH(2-) + OPC8-3-ketoacyl-CoA <-> OPC8-3-hydroxyacyl-CoA + NAD(+) | intracellular | 1.1.1.211, 1.1.1.35 | MetaCyc_GJBX_2635_MONOMER or MetaCyc_GJBX_1721_MONOMER | -
R07889 | H2O + OPC8-trans-2-enoyl-CoA <-> OPC8-3-hydroxyacyl-CoA | intracellular | 4.2.1.17, 4.2.1.74 | MetaCyc_GJBX_1885_MONOMER or MetaCyc_GJBX_1894_MONOMER or MetaCyc_GJBX_1895_MONOMER | -

Genes: MetaCyc_GJBX_196_MONOMER, MetaCyc_GJBX_1308_MONOMER, MetaCyc_GJBX_1293_MONOMER, MetaCyc_GJBX_1299_MONOMER, MetaCyc_GJBX_2635_MONOMER, MetaCyc_GJBX_1721_MONOMER, MetaCyc_GJBX_1885_MONOMER, MetaCyc_GJBX_1894_MONOMER, MetaCyc_GJBX_1895_MONOMER

Subsystem: alpha-Linolenic acid metabolism